Transport, extracellular in Bifidobacterium longum infantis 157F NC
Subsystem of AGORA2 Bifidobacterium longum infantis 157F NC, a genome-scale metabolic model of Bifidobacterium longum infantis 157F NC, version 2.01. It holds 158 reactions and 73 genes.

1. S-Propane-1,2-diol facilitated transport (12PPDt)
   (S)-propane-1,2-diol [extracellular space] <-> (S)-propane-1,2-diol [cytosol]

2. 4-aminobenzoic acid transport via proton symport (4ABZt2)
   4-Aminobenzoate [extracellular space] + H+ [extracellular space] -> 4-Aminobenzoate [cytosol] + H+ [cytosol]

3. 5-Fluorouracil transport via Faciliated Diffusion (5FURAt)
   5-Fluorouracil [extracellular space] <-> 5-Fluorouracil [cytosol]

4. Transport of 4-Aminobutyrate  via Proton Symport, Reversible (ABUTt2r)
   4-Aminobutanoate [extracellular space] + H+ [extracellular space] <-> 4-Aminobutanoate [cytosol] + H+ [cytosol]

5. Acetaldehyde Reversible Transport (ACALDt)
   Acetaldehyde [extracellular space] <-> Acetaldehyde [cytosol]

6. acetate transporter (ACtr)
   Acetate [extracellular space] <-> Acetate [cytosol]

7. adenine transport in via proton symport (ADEt2)
   Adenine [extracellular space] + H+ [extracellular space] -> Adenine [cytosol] + H+ [cytosol]

8. L-alanyl-L-aspartate transport via ABC system (ALAASPabc)
   L-alanyl-L-aspartate [extracellular space] + ATP [cytosol] + H2O [cytosol] -> ADP [cytosol] + L-alanyl-L-aspartate [cytosol] + H+ [cytosol] + phosphate [cytosol]
   Genes: 565040.3.peg.1287 or 565040.3.peg.1327 or 565040.3.peg.231 or 565040.3.peg.484 or 565040.3.peg.937

9. L-alanyl-L-glutamine transport via ABC system (ALAGLNabc)
   L-alanyl-L-glutamine [extracellular space] + ATP [cytosol] + H2O [cytosol] -> ADP [cytosol] + L-alanyl-L-glutamine [cytosol] + H+ [cytosol] + phosphate [cytosol]
   Genes: 565040.3.peg.1287 or 565040.3.peg.1327 or 565040.3.peg.231 or 565040.3.peg.484 or 565040.3.peg.937

10. L-alanyl-L-glutamate transport via ABC system (ALAGLUabc)
   L-alanyl-L-glutamate [extracellular space] + ATP [cytosol] + H2O [cytosol] -> ADP [cytosol] + L-alanyl-L-glutamate [cytosol] + H+ [cytosol] + phosphate [cytosol]
   Genes: 565040.3.peg.1287 or 565040.3.peg.1327 or 565040.3.peg.231 or 565040.3.peg.484 or 565040.3.peg.937

11. L-alanylglycine transport via ABC system (ALAGLYabc)
   L-alanylglycine [extracellular space] + ATP [cytosol] + H2O [cytosol] -> ADP [cytosol] + L-alanylglycine [cytosol] + H+ [cytosol] + phosphate [cytosol]
   Genes: 565040.3.peg.1287 or 565040.3.peg.1327 or 565040.3.peg.231 or 565040.3.peg.484 or 565040.3.peg.937

12. L-alanyl-L-histidine transport via ABC system (ALAHISabc)
   L-alanyl-L-histidine [extracellular space] + ATP [cytosol] + H2O [cytosol] -> ADP [cytosol] + L-alanyl-L-histidine [cytosol] + H+ [cytosol] + phosphate [cytosol]
   Genes: 565040.3.peg.1287 or 565040.3.peg.1327 or 565040.3.peg.231 or 565040.3.peg.484 or 565040.3.peg.937

13. L-alanyl-L-leucine transport via ABC system (ALALEUabc)
   L-alanyl-L-leucine [extracellular space] + ATP [cytosol] + H2O [cytosol] -> ADP [cytosol] + L-alanyl-L-leucine [cytosol] + H+ [cytosol] + phosphate [cytosol]
   Genes: 565040.3.peg.1287 or 565040.3.peg.1327 or 565040.3.peg.231 or 565040.3.peg.484 or 565040.3.peg.937

14. L-alanyl-L-threonine transport via ABC system (ALATHRabc)
   L-alanyl-L-threonine [extracellular space] + ATP [cytosol] + H2O [cytosol] -> ADP [cytosol] + L-alanyl-L-threonine [cytosol] + H+ [cytosol] + phosphate [cytosol]
   Genes: 565040.3.peg.1287 or 565040.3.peg.1327 or 565040.3.peg.231 or 565040.3.peg.484 or 565040.3.peg.937

15. L-Alanine Reversible Transport via Proton Symport (ALAt2r)
   L-alanine [extracellular space] + H+ [extracellular space] <-> L-alanine [cytosol] + H+ [cytosol]

16. L-arabinose transport via ABC system (ARBabc), EC 3.6.3.17
   L-arabinose [extracellular space] + ATP [cytosol] + H2O [cytosol] -> ADP [cytosol] + L-arabinose [cytosol] + H+ [cytosol] + phosphate [cytosol]
   Genes: (565040.3.peg.1661 and 565040.3.peg.1965 and 565040.3.peg.1967 and 565040.3.peg.1981 and 565040.3.peg.1982 and 565040.3.peg.1983) or (565040.3.peg.1674 and 565040.3.peg.1675 and 565040.3.peg.1676)

17. L-arabinose transport via proton symport (ARBt2r)
   L-arabinose [extracellular space] + H+ [extracellular space] <-> L-arabinose [cytosol] + H+ [cytosol]
   Genes: 565040.3.peg.357

18. L-asparagine reversible transport via proton symport (ASNt2r)
   L-asparagine [extracellular space] + H+ [extracellular space] <-> L-asparagine [cytosol] + H+ [cytosol]

19. L-aspartate reversible transport via proton symport (ASPt2r)
   L-aspartate [extracellular space] + H+ [extracellular space] <-> L-aspartate [cytosol] + H+ [cytosol]

20. Bile acid transport, cholate (BIACt1)
   Cholate [extracellular space] + H+ [extracellular space] <-> Cholate [cytosol] + H+ [cytosol]

21. Bile acid transport, chenodeoxycholate (BIACt2)
   chenodeoxycholate [extracellular space] + H+ [extracellular space] <-> chenodeoxycholate [cytosol] + H+ [cytosol]

22. Biotin uptake via permease (reversible) (BTNT5r)
   Biotin [extracellular space] <-> Biotin [cytosol]

23. Biotin transport via ABC system (BTNabc)
   ATP [cytosol] + Biotin [extracellular space] + H2O [cytosol] -> ADP [cytosol] + Biotin [cytosol] + H+ [cytosol] + phosphate [cytosol]
   Genes: 565040.3.1848_16.peg

24. n-butylamine transport in via proton symport (BUTAMt2r)
   n-butylamine [extracellular space] + H+ [extracellular space] <-> n-butylamine [cytosol] + H+ [cytosol]

25. calcium transport via ABC system (CA2abc), EC 3.6.3, 3.6.3.8
   ATP [cytosol] + calcium(2+) [extracellular space] + H2O [cytosol] -> ADP [cytosol] + calcium(2+) [cytosol] + H+ [cytosol] + phosphate [cytosol]

26. Cobalamin secretion (CBl1te)
   Cob(I)alamin [cytosol] -> Cob(I)alamin [extracellular space]

27. cadmium transport out via ABC system (CD2abc1), EC 3.6.3.3, 3.6.3.46
   ATP [cytosol] + Cadmium [cytosol] + H2O [cytosol] -> ADP [cytosol] + Cadmium [extracellular space] + H+ [cytosol] + phosphate [cytosol]
   Genes: 565040.3.peg.212 or 565040.3.peg.619

28. cadmium transport out via antiport, reversible (CD2t6r)
   Cadmium [cytosol] + H+ [extracellular space] + potassium [extracellular space] <-> Cadmium [extracellular space] + H+ [cytosol] + potassium [cytosol]
   Genes: 565040.3.peg.1370

29. potassium transport via uniport reversible (facilitated diffusion) (Kt1r)
   potassium [extracellular space] <-> potassium [cytosol]

30. potassium proton antiporter irreversible (Kt3)
   H+ [extracellular space] + potassium [cytosol] -> H+ [cytosol] + potassium [extracellular space]
   Genes: 565040.3.peg.610 and 565040.3.peg.611

31. Zinc transport out via antiport (ZN2t4)
   H+ [extracellular space] + potassium [extracellular space] + Zinc [cytosol] <-> H+ [cytosol] + potassium [cytosol] + Zinc [extracellular space]
   Genes: 565040.3.peg.1370

32. zinc transport via ABC system (ZNabc), EC 3.6.3.5
   ATP [cytosol] + H2O [cytosol] + Zinc [extracellular space] -> ADP [cytosol] + H+ [cytosol] + phosphate [cytosol] + Zinc [cytosol]
   Genes: 565040.3.peg.518 and 565040.3.peg.659 and 565040.3.peg.660 and 565040.3.peg.661

33. L-cysteinylglycine transport via ABC system (CGLYabc)
   ATP [cytosol] + L-cysteinylglycine [extracellular space] + H2O [cytosol] -> ADP [cytosol] + L-cysteinylglycine [cytosol] + H+ [cytosol] + phosphate [cytosol]
   Genes: 565040.3.peg.1287 or 565040.3.peg.1327 or 565040.3.peg.231 or 565040.3.peg.484 or 565040.3.peg.937

34. CO2 Transporter via Diffusion (CO2t)
   CO2 [extracellular space] <-> CO2 [cytosol]

35. cobalt transport in/out via permease (no H+) (COBALTt5)
   Co2+ [cytosol] <-> Co2+ [extracellular space]
   Genes: 565040.3.peg.1173

36. L-cysteine reversible transport via proton symport (CYSt2r)
   L-cysteine [extracellular space] + H+ [extracellular space] <-> L-cysteine [cytosol] + H+ [cytosol]

37. deoxyadenosine transport in via proton symport reversible (DADNt2r)
   2-deoxyadenosine [extracellular space] + H+ [extracellular space] <-> 2-deoxyadenosine [cytosol] + H+ [cytosol]

38. Deoxycholate exporter (DCAT)
   deoxycholic acid [cytosol] + H+ [cytosol] <-> deoxycholic acid [extracellular space] + H+ [extracellular space]

39. Dextrin uptake via ABC transporter (DEXTRINabc)
   ATP [cytosol] + Dextrin [extracellular space] + H2O [cytosol] -> ADP [cytosol] + Dextrin [cytosol] + H+ [cytosol] + phosphate [cytosol]

40. Dimethylamine transport via proton symport, reversible (DMAt2r)
   Dimethylamine [extracellular space] + H+ [extracellular space] <-> Dimethylamine [cytosol] + H+ [cytosol]

41. dpcoa[c] transporter (DPCOAti)
   Dephospho-CoA [extracellular space] + 2 H+ [extracellular space] -> Dephospho-CoA [cytosol] + 2 H+ [cytosol]

42. Deoxyribose transport via ABC system (DRIBabc)
   ATP [cytosol] + 2-deoxy-D-ribose [extracellular space] + H2O [cytosol] -> ADP [cytosol] + 2-deoxy-D-ribose [cytosol] + H+ [cytosol] + phosphate [cytosol]
   Genes: 565040.3.peg.1494

43. ethanol reversible transport via proton symport (ETOHt2r)
   Ethanol [extracellular space] + H+ [extracellular space] <-> Ethanol [cytosol] + H+ [cytosol]

44. 5-fluorocytosine transport via Faciliated Diffusion (FCSNt)
   5-Fluorocytosine [extracellular space] <-> 5-Fluorocytosine [cytosol]

45. iron (II) transport via ABC system (FE2abc)
   ATP [cytosol] + Fe2+ [extracellular space] + H2O [cytosol] -> ADP [cytosol] + Fe2+ [cytosol] + H+ [cytosol] + phosphate [cytosol]

46. iron (III) transport via ABC system (FE3abc), EC 3.6.3.30
   ATP [cytosol] + Fe3+ [extracellular space] + H2O [cytosol] -> ADP [cytosol] + Fe3+ [cytosol] + H+ [cytosol] + phosphate [cytosol]

47. Folate Transport by ABCa11 (FOLABCCte)
   ATP [cytosol] + Folate [cytosol] + H2O [cytosol] -> ADP [cytosol] + Folate [extracellular space] + H+ [cytosol] + phosphate [cytosol]
   Genes: 565040.3.1582_27.peg

48. Folate secretion (FOLte)
   Folate [cytosol] -> Folate [extracellular space]

49. formate transport via diffusion (FORt)
   Formate [extracellular space] <-> Formate [cytosol]

50. D-fructose transport in via proton symport reversible (FRUt2r)
   D-Fructose [extracellular space] + H+ [extracellular space] <-> D-Fructose [cytosol] + H+ [cytosol]

51. L-fucose transport via proton symport (2 per proton) (FUCt2_1)
   2 L-fucose [extracellular space] + H+ [extracellular space] <-> 2 L-fucose [cytosol] + H+ [cytosol]

52. fumarate irreversible transport via symport (FUMt2)
   Fumarate [extracellular space] + H+ [extracellular space] -> Fumarate [cytosol] + H+ [cytosol]

53. galactosamine transport (proton symport) (GALAMt2r)
   D-Galactosamine [extracellular space] + H+ [extracellular space] <-> D-Galactosamine [cytosol] + H+ [cytosol]

54. D-galactose transport via ABC system (GALabc), EC 3.6.3.17
   ATP [cytosol] + D-Galactose [extracellular space] + H2O [cytosol] -> ADP [cytosol] + D-Galactose [cytosol] + H+ [cytosol] + phosphate [cytosol]

55. Galactose Transport (Uniport) (GALt1r)
   D-Galactose [extracellular space] <-> D-Galactose [cytosol]

56. D-Galactose Transport via Proton Symport (GALt2_2i)
   D-Galactose [extracellular space] + 2 H+ [extracellular space] -> D-Galactose [cytosol] + 2 H+ [cytosol]
   Genes: 565040.3.peg.357

57. glucuronate transport in via proton symport (GLCURt2r)
   D-glucuronate [extracellular space] + H+ [extracellular space] <-> D-glucuronate [cytosol] + H+ [cytosol]

58. D-glucose transport via ABC system (GLCabc), EC 3.6.3.17
   ATP [cytosol] + D-glucose [extracellular space] + H2O [cytosol] -> ADP [cytosol] + D-glucose [cytosol] + H+ [cytosol] + phosphate [cytosol]
   Genes: 565040.3.peg.1661 and 565040.3.peg.1965 and 565040.3.peg.1967 and 565040.3.peg.1981 and 565040.3.peg.1982 and 565040.3.peg.1983

59. L-glutamate transport via proton symport, reversible (GLUt2r)
   L-glutamate [extracellular space] + H+ [extracellular space] <-> L-glutamate [cytosol] + H+ [cytosol]

60. Glycyl-L-asparagine transport via ABC system (GLYASNabc)
   ATP [cytosol] + Glycyl-L-asparagine [extracellular space] + H2O [cytosol] -> ADP [cytosol] + Glycyl-L-asparagine [cytosol] + H+ [cytosol] + phosphate [cytosol]
   Genes: 565040.3.peg.1287 or 565040.3.peg.1327 or 565040.3.peg.231 or 565040.3.peg.484 or 565040.3.peg.937

61. Glycyl-L-aspartate transport via ABC system (GLYASPabc)
   ATP [cytosol] + Glycyl-L-aspartate [extracellular space] + H2O [cytosol] -> ADP [cytosol] + Glycyl-L-aspartate [cytosol] + H+ [cytosol] + phosphate [cytosol]
   Genes: 565040.3.peg.1287 or 565040.3.peg.1327 or 565040.3.peg.231 or 565040.3.peg.484 or 565040.3.peg.937

62. Gly-Cys ABC transporter (GLYCYSabc)
   ATP [cytosol] + Gly-Cys [extracellular space] + H2O [cytosol] -> ADP [cytosol] + Gly-Cys [cytosol] + H+ [cytosol] + phosphate [cytosol]
   Genes: 565040.3.peg.1287 or 565040.3.peg.1327 or 565040.3.peg.231 or 565040.3.peg.484 or 565040.3.peg.937

63. Glycerol Transport via Channel (GLYCt)
   Glycerol [cytosol] <-> Glycerol [extracellular space]
   Genes: 565040.3.peg.211

64. Glycyl-L-glutamine transport via ABC system (GLYGLNabc)
   ATP [cytosol] + Glycyl-L-glutamine [extracellular space] + H2O [cytosol] -> ADP [cytosol] + Glycyl-L-glutamine [cytosol] + H+ [cytosol] + phosphate [cytosol]
   Genes: 565040.3.peg.1287 or 565040.3.peg.1327 or 565040.3.peg.231 or 565040.3.peg.484 or 565040.3.peg.937

65. Glycyl-L-glutamate transport via ABC system (GLYGLUabc)
   ATP [cytosol] + Glycyl-L-glutamate [extracellular space] + H2O [cytosol] -> ADP [cytosol] + Glycyl-L-glutamate [cytosol] + H+ [cytosol] + phosphate [cytosol]
   Genes: 565040.3.peg.1287 or 565040.3.peg.1327 or 565040.3.peg.231 or 565040.3.peg.484 or 565040.3.peg.937

66. Transport of Glycylleucine by the Apical Pept1 Amino Acid Transporters (GLYLEUPEPT1tc)
   Glycylleucine [extracellular space] + H+ [extracellular space] -> Glycylleucine [cytosol] + H+ [cytosol]
   Genes: 565040.3.peg.1287 or 565040.3.peg.1327 or 565040.3.peg.231 or 565040.3.peg.484 or 565040.3.peg.937

67. Glycyl-L-methionine transport via ABC system (GLYMETabc)
   ATP [cytosol] + Glycyl-L-methionine [extracellular space] + H2O [cytosol] -> ADP [cytosol] + Glycyl-L-methionine [cytosol] + H+ [cytosol] + phosphate [cytosol]
   Genes: 565040.3.peg.1287 or 565040.3.peg.1327 or 565040.3.peg.231 or 565040.3.peg.484 or 565040.3.peg.937

68. Glycyl-L-phenylalanine transport via ABC system (GLYPHEabc)
   ATP [cytosol] + Glycylphenylalanine [extracellular space] + H2O [cytosol] -> ADP [cytosol] + Glycylphenylalanine [cytosol] + H+ [cytosol] + phosphate [cytosol]
   Genes: 565040.3.peg.1287 or 565040.3.peg.1327 or 565040.3.peg.231 or 565040.3.peg.484 or 565040.3.peg.937

69. Glycyl-L-proline transport via ABC system (GLYPROabc)
   ATP [cytosol] + Glycylproline [extracellular space] + H2O [cytosol] -> ADP [cytosol] + Glycylproline [cytosol] + H+ [cytosol] + phosphate [cytosol]
   Genes: 565040.3.peg.1287 or 565040.3.peg.1327 or 565040.3.peg.231 or 565040.3.peg.484 or 565040.3.peg.937

70. Glycyl-L-tyrosine transport via ABC system (GLYTYRabc)
   ATP [cytosol] + Glycyl-L-tyrosine [extracellular space] + H2O [cytosol] -> ADP [cytosol] + Glycyl-L-tyrosine [cytosol] + H+ [cytosol] + phosphate [cytosol]
   Genes: 565040.3.peg.1287 or 565040.3.peg.1327 or 565040.3.peg.231 or 565040.3.peg.484 or 565040.3.peg.937

71. guanine transport in via proton symport (GUAt2)
   Guanine [extracellular space] + H+ [extracellular space] -> Guanine [cytosol] + H+ [cytosol]

72. H2O Transport via Diffusion (H2Ot)
   H2O [extracellular space] <-> H2O [cytosol]

73. Mercury (Hg+2) ABC transporter (HG2abc)
   ATP [cytosol] + H2O [cytosol] + Hg2+ [cytosol] -> ADP [cytosol] + H+ [cytosol] + Hg2+ [extracellular space] + phosphate [cytosol]
   Genes: 565040.3.peg.212 or 565040.3.peg.619

74. Hydroxymethylpyrimidine transport via ABC (HMPyrABC)
   4-Amino-5-hydroxymethyl-2-methylpyrimidine [extracellular space] + ATP [cytosol] + H2O [cytosol] -> 4-Amino-5-hydroxymethyl-2-methylpyrimidine [cytosol] + ADP [cytosol] + H+ [cytosol] + phosphate [cytosol]
   Genes: 565040.3.1545_26.peg or 565040.3.582_26.peg or 565040.3.583_29.peg or 565040.3.584_28.peg

75. Hypoxanthine transport irreversible (HYXNti)
   Hypoxanthine [extracellular space] -> Hypoxanthine [cytosol]
   Genes: 565040.3.peg.1825

76. L-isoleucine transport via ABC system (ILEabc)
   ATP [cytosol] + H2O [cytosol] + L-isoleucine [extracellular space] -> ADP [cytosol] + H+ [cytosol] + L-isoleucine [cytosol] + phosphate [cytosol]
   Genes: 565040.3.1642_24.peg or 565040.3.1643_25.peg or 565040.3.1644_26.peg or 565040.3.1645_23.peg or 565040.3.1646_22.peg

77. L-isoleucine reversible transport via proton symport (ILEt2r)
   H+ [extracellular space] + L-isoleucine [extracellular space] <-> H+ [cytosol] + L-isoleucine [cytosol]
   Genes: 565040.3.peg.1119

78. Transport of L-Isoleucine  via Sodium Symport (ILEt4)
   L-isoleucine [extracellular space] + Sodium [extracellular space] -> L-isoleucine [cytosol] + Sodium [cytosol]
   Genes: 565040.3.1119_27.peg

79. Isomaltose transport via ABC system (ISOMALabc)
   ATP [cytosol] + H2O [cytosol] + Isomaltose, Brachiose [extracellular space] -> ADP [cytosol] + H+ [cytosol] + Isomaltose, Brachiose [cytosol] + phosphate [cytosol]

80. Lactulose transport via proton symport (LACTLt)
   H+ [extracellular space] + Lactulose [extracellular space] <-> H+ [cytosol] + Lactulose [cytosol]

81. Lithocholate exporter (LCAT)
   lithocholate [cytosol] + H+ [cytosol] <-> lithocholate [extracellular space] + H+ [extracellular space]

82. lactose transport via ABC system (import) (LCTSabc)
   ATP [cytosol] + H2O [cytosol] + Lactose [extracellular space] -> ADP [cytosol] + H+ [cytosol] + Lactose [cytosol] + phosphate [cytosol]

83. L-leucine transport via ABC system (LEUabc)
   ATP [cytosol] + H2O [cytosol] + L-leucine [extracellular space] -> ADP [cytosol] + H+ [cytosol] + L-leucine [cytosol] + phosphate [cytosol]
   Genes: 565040.3.1642_24.peg or 565040.3.1643_25.peg or 565040.3.1644_26.peg or 565040.3.1645_23.peg or 565040.3.1646_22.peg

84. L-leucine reversible transport via proton symport (LEUt2r)
   H+ [extracellular space] + L-leucine [extracellular space] <-> H+ [cytosol] + L-leucine [cytosol]
   Genes: 565040.3.peg.1119

85. Transport of L-Leucine via Sodium Symport (LEUt4)
   L-leucine [extracellular space] + Sodium [extracellular space] -> L-leucine [cytosol] + Sodium [cytosol]
   Genes: 565040.3.1119_27.peg

86. L-lysine reversible transport via proton symport (LYSt2r)
   H+ [extracellular space] + L-lysine [extracellular space] <-> H+ [cytosol] + L-lysine [cytosol]

87. L-Lactate Reversible Transport via Proton Symport (L_LACt2r)
   H+ [extracellular space] + L-lactate [extracellular space] <-> H+ [cytosol] + L-lactate [cytosol]

88. Valerate Transport via Proton Symport, Reversible (M03134t2r)
   Valeric Acid [extracellular space] + H+ [extracellular space] <-> Valeric Acid [cytosol] + H+ [cytosol]

89. maltohexaose transport via ABC system (MALTHXabc)
   ATP [cytosol] + H2O [cytosol] + Maltohexaose [extracellular space] -> ADP [cytosol] + H+ [cytosol] + Maltohexaose [cytosol] + phosphate [cytosol]
   Genes: 565040.3.peg.1662 or 565040.3.peg.195 or 565040.3.peg.2002

90. Maltotriose transport via ABC system (MALTTRabc), EC 3.6.3
   ATP [cytosol] + H2O [cytosol] + maltotriose [extracellular space] -> ADP [cytosol] + H+ [cytosol] + maltotriose [cytosol] + phosphate [cytosol]
   Genes: (565040.3.peg.1662 and 565040.3.peg.2002) or (565040.3.peg.195 and 565040.3.peg.2002)

91. maltose transport via ABC system (MALTabc), EC 3.6.3.19
   ATP [cytosol] + H2O [cytosol] + Maltose [extracellular space] -> ADP [cytosol] + H+ [cytosol] + Maltose [cytosol] + phosphate [cytosol]
   Genes: (565040.3.peg.1661 and 565040.3.peg.1662 and 565040.3.peg.1965 and 565040.3.peg.1967 and 565040.3.peg.1981 and 565040.3.peg.1982 and 565040.3.peg.1983) or 565040.3.peg.195 or 565040.3.peg.2002

92. mannotriose transport via ABC transporter (MANTRabc)
   ATP [cytosol] + H2O [cytosol] + mannotriose (beta-1,4) [extracellular space] -> ADP [cytosol] + H+ [cytosol] + mannotriose (beta-1,4) [cytosol] + phosphate [cytosol]

93. melibiose transport via ABC system (import) (MELIBabc)
   ATP [cytosol] + H2O [cytosol] + Melibiose [extracellular space] -> ADP [cytosol] + H+ [cytosol] + Melibiose [cytosol] + phosphate [cytosol]

94. L-methionyl-L-alanine transport via ABC system (METALAabc)
   ATP [cytosol] + H2O [cytosol] + L-methionyl-L-alanine [extracellular space] -> ADP [cytosol] + H+ [cytosol] + L-methionyl-L-alanine [cytosol] + phosphate [cytosol]
   Genes: 565040.3.peg.1287 or 565040.3.peg.1327 or 565040.3.peg.231 or 565040.3.peg.484 or 565040.3.peg.937

95. D-methionine transport via ABC system (METDabc)
   ATP [cytosol] + H2O [cytosol] + D-Methionine [extracellular space] -> ADP [cytosol] + H+ [cytosol] + D-Methionine [cytosol] + phosphate [cytosol]
   Genes: 565040.3.peg.710 and 565040.3.peg.712

96. L-methionine S-oxide transport via ABC system (METSOX1abc)
   ATP [cytosol] + H2O [cytosol] + L-Methionine Sulfoxide [extracellular space] -> ADP [cytosol] + H+ [cytosol] + L-Methionine Sulfoxide [cytosol] + phosphate [cytosol]
   Genes: 565040.3.peg.710 and 565040.3.peg.712

97. L-methionine R-oxide transport via ABC system (METSOX2abc)
   ATP [cytosol] + H2O [cytosol] + L-methionine-R-sulfoxide [extracellular space] -> ADP [cytosol] + H+ [cytosol] + L-methionine-R-sulfoxide [cytosol] + phosphate [cytosol]
   Genes: 565040.3.peg.710 and 565040.3.peg.712

98. L-methionine transport via ABC system (METabc)
   ATP [cytosol] + H2O [cytosol] + L-methionine [extracellular space] -> ADP [cytosol] + H+ [cytosol] + L-methionine [cytosol] + phosphate [cytosol]
   Genes: 565040.3.1444_23.peg or 565040.3.710_25.peg or 565040.3.711_23.peg or 565040.3.712_24.peg

99. Menaquinone secretion (menaquinone 7) (MK7te)
   Menaquinone 7 [extracellular space] -> Menaquinone 7 [cytosol]

100. Menaquinone Secretion/ Uptake (Menaquinone 8) (MK8t)
   Menaquinone 8 [cytosol] <-> Menaquinone 8 [extracellular space]

101. manganese transport in via proton symport (MNt2)
   H+ [extracellular space] + Mn2+ [extracellular space] -> H+ [cytosol] + Mn2+ [cytosol]
   Genes: 565040.3.peg.368

102. Transport of Thf, Extracellular (MTHFTe)
   5-Methyltetrahydrofolate [cytosol] -> 5-Methyltetrahydrofolate [extracellular space]

103. Nicotinic acid transport by proton symport reversible (NACt2r)
   H+ [cytosol] + Nicotinate [cytosol] <-> H+ [extracellular space] + Nicotinate [extracellular space]

104. Sodium Proton Antiporter (H:Na Is 1:1) (NAt3_1)
   H+ [extracellular space] + Sodium [cytosol] <-> H+ [cytosol] + Sodium [extracellular space]
   Genes: 565040.3.peg.1987 or (565040.3.peg.1987 and 565040.3.peg.534) or 565040.3.peg.726

105. Transport of Ammonium ion (NH4tb), EC 3.2.1.18
   Ammonium [extracellular space] <-> Ammonium [cytosol]

106. L-norvaline transport in via proton symport (NORVALt2r)
   H+ [extracellular space] + L-Norvaline [extracellular space] <-> H+ [cytosol] + L-Norvaline [cytosol]

107. O2 Transport (Diffusion) (O2t)
   O2 [extracellular space] <-> O2 [cytosol]

108. Orotate Transporter (OROte)
   H+ [extracellular space] + Orotate [extracellular space] -> H+ [cytosol] + Orotate [cytosol]

109. Lead (Pb+2) ABC transporter (PBt)
   ATP [cytosol] + H2O [cytosol] + Lead [cytosol] -> ADP [cytosol] + H+ [cytosol] + Lead [extracellular space] + phosphate [cytosol]
   Genes: 565040.3.peg.212 or 565040.3.peg.619

110. Phenylethylamine transport via proton symport, reversible (PEAMNt2r)
   H+ [extracellular space] + 2-phenylethanamine [extracellular space] <-> H+ [cytosol] + 2-phenylethanamine [cytosol]

111. phosphate transport via ABC system (PIabc), EC 3.6.3.27
   ATP [cytosol] + H2O [cytosol] + phosphate [extracellular space] -> ADP [cytosol] + H+ [cytosol] + 2 phosphate [cytosol]
   Genes: 565040.3.peg.299 and 565040.3.peg.300 and 565040.3.peg.301 and 565040.3.peg.302

112. Transport of Orthophosphate (PIt6b), EC 3.2.1.18
   H+ [extracellular space] + phosphate [extracellular space] <-> H+ [cytosol] + phosphate [cytosol]
   Genes: 565040.3.peg.768

113. Pantothenate transport via ECF transporter (PNTOabc)
   ATP [cytosol] + H2O [cytosol] + (R)-Pantothenate [extracellular space] -> ADP [cytosol] + H+ [cytosol] + phosphate [cytosol] + (R)-Pantothenate [cytosol]

114. Pantothenate sodium symporter (PNTOt4)
   Sodium [extracellular space] + (R)-Pantothenate [extracellular space] -> Sodium [cytosol] + (R)-Pantothenate [cytosol]
   Genes: 565040.3.33.peg

115. Diphosphate exporter (PPIte)
   Diphosphate [cytosol] -> Diphosphate [extracellular space]
   Genes: 565040.3.peg.768

116. proline transporter (PROt4r)
   Sodium [extracellular space] + L-proline [extracellular space] <-> Sodium [cytosol] + L-proline [cytosol]
   Genes: 565040.3.peg.33

117. Transport of Pyridoxamine via Diffusion (PYDAMtr)
   Pyridoxamine [extracellular space] <-> Pyridoxamine [cytosol]
   Genes: 565040.3.peg.734

118. Transport of Pyridoxine via Diffusion (PYDXNtr)
   Pyridoxine [extracellular space] <-> Pyridoxine [cytosol]
   Genes: 565040.3.peg.734

119. Transport of Pyridoxal (PYDXtr)
   Pyridoxal [extracellular space] <-> Pyridoxal [cytosol]
   Genes: 565040.3.peg.734

120. raffinose transport via ABC system (import) (RAFFabc)
   ATP [cytosol] + H2O [cytosol] + Raffinose [extracellular space] -> ADP [cytosol] + H+ [cytosol] + phosphate [cytosol] + Raffinose [cytosol]

121. riboflavin transport in via proton symport reversible (RIBFLVt2r)
   H+ [extracellular space] + Riboflavin [extracellular space] <-> H+ [cytosol] + Riboflavin [cytosol]
   Genes: 565040.3.peg.1486

122. Riboflavin Transport (ATP Dependent) (RIBFLVt3)
   ATP [cytosol] + H2O [cytosol] + Riboflavin [extracellular space] -> ADP [cytosol] + H+ [cytosol] + phosphate [cytosol] + Riboflavin [cytosol]
   Genes: 565040.3.1486.peg

123. L-serine reversible transport via proton symport (SERt2r)
   H+ [extracellular space] + L-serine [extracellular space] <-> H+ [cytosol] + L-serine [cytosol]

124. sulfate transport in via proton symport (SO4t2)
   H+ [extracellular space] + sulfate [extracellular space] <-> H+ [cytosol] + sulfate [cytosol]

125. stachyose transport via ABC system (import) (STYSabc)
   ATP [cytosol] + H2O [cytosol] + Stachyose [extracellular space] -> ADP [cytosol] + H+ [cytosol] + phosphate [cytosol] + Stachyose [cytosol]

126. succinate transport via proton symport (SUCCt2r)
   H+ [extracellular space] + Succinate [extracellular space] <-> H+ [cytosol] + Succinate [cytosol]

127. sucrose transport in via proton symport (SUCRt2)
   H+ [extracellular space] + Sucrose [extracellular space] -> H+ [cytosol] + Sucrose [cytosol]

128. taurine transport via ABC system (TAURabc), EC 3.6.3.36
   ATP [cytosol] + H2O [cytosol] + Taurine [extracellular space] -> ADP [cytosol] + H+ [cytosol] + phosphate [cytosol] + Taurine [cytosol]
   Genes: 565040.3.peg.1423

129. Tetrahydrofolate secretion (THFte)
   5,6,7,8-Tetrahydrofolate [cytosol] -> 5,6,7,8-Tetrahydrofolate [extracellular space]

130. Thymidine Transport in via Proton Symport Reversible (THMDt2r)
   H+ [extracellular space] + Thymidine [extracellular space] <-> H+ [cytosol] + Thymidine [cytosol]

131. L-threonine reversible transport via proton symport (THRt2r)
   H+ [extracellular space] + L-threonine [extracellular space] <-> H+ [cytosol] + L-threonine [cytosol]

132. Urea Transport via Facilitate Diffusion (UREAt)
   Urea [extracellular space] <-> Urea [cytosol]

133. L-valine transport via ABC system (VALabc)
   ATP [cytosol] + H2O [cytosol] + L-valine [extracellular space] -> ADP [cytosol] + H+ [cytosol] + phosphate [cytosol] + L-valine [cytosol]
   Genes: 565040.3.1642_24.peg or 565040.3.1643_25.peg or 565040.3.1644_26.peg or 565040.3.1645_23.peg or 565040.3.1646_22.peg

134. L-valine reversible transport via proton symport (VALt2r)
   H+ [extracellular space] + L-valine [extracellular space] <-> H+ [cytosol] + L-valine [cytosol]
   Genes: 565040.3.peg.1119

135. L-Valine Transport in via Sodium Symport (VALt4)
   Sodium [extracellular space] + L-valine [extracellular space] -> Sodium [cytosol] + L-valine [cytosol]
   Genes: 565040.3.1119_27.peg

136. xanthine transport in via proton symport (XANt2)
   H+ [extracellular space] + Xanthine [extracellular space] -> H+ [cytosol] + Xanthine [cytosol]
   Genes: 565040.3.120.peg or 565040.3.786.peg

137. Xylotetraose transport via ABC system (XYLOTTRabc)
   ATP [cytosol] + H2O [cytosol] + Xylooligosaccharide, xylotetraose [extracellular space] -> ADP [cytosol] + H+ [cytosol] + phosphate [cytosol] + Xylooligosaccharide, xylotetraose [cytosol]

138. D-Xylose Reversible Transport (XYLt)
   aldehydo-D-xylose [extracellular space] <-> aldehydo-D-xylose [cytosol]
   Genes: 565040.3.peg.1741 or 565040.3.peg.357

139. Major Facilitator(MFS) TCDB:2.A.1.14.6 (r2137)
   Chloride [extracellular space] <-> Chloride [cytosol]
   Genes: 565040.3.peg.721 or 565040.3.peg.85

140. 7-Aminoclonazepam transport, reversible, hypothetical reaction (t7ACZP)
   7-Aminoclonazepam [extracellular space] <-> 7-Aminoclonazepam [cytosol]

141. 7-Amino Nitrozepam transport, reversible, hypothetical reaction (tANZP)
   7-Amino Nitrozepam [extracellular space] <-> 7-Amino Nitrozepam [cytosol]

142. Chloramphenicol transport, reversible, hypothetical reaction (tCAP)
   Chloramphenicol [extracellular space] <-> Chloramphenicol [cytosol]

143. Clonazepam transport, reversible, hypothetical reaction (tCZP)
   Clonazepam [extracellular space] <-> Clonazepam [cytosol]

144. Transport of 1,4-Dihydroxy-2-naphthoate, hypothetical reaction (tDHNA)
   1,4-Dihydroxy-2-naphthoate [extracellular space] <-> 1,4-Dihydroxy-2-naphthoate [cytosol]

145. Nitrosochloramphenicol transport, reversible, hypothetical reaction (tNCAP)
   Nitrosochloramphenicol [extracellular space] <-> Nitrosochloramphenicol [cytosol]

146. Nitrazepam transport, reversible, hypothetical reaction (tNZP)
   Nitrazepam, Benzalin, Neozepam [extracellular space] <-> Nitrazepam, Benzalin, Neozepam [cytosol]

147. Release of B12 by SIMPle Diffusion (CBLTDe)
   Adenosylcobalamin [cytosol] -> Adenosylcobalamin [extracellular space]

148. Transport of Adenosylcobalamin into the Intestine (CBLtle)
   Adenosylcobalamin [extracellular space] -> Adenosylcobalamin [cytosol]

149. Copper transport via ABC system (Cuabc), EC 3.6.3.4
   ATP [cytosol] + Cu2+ [extracellular space] + H2O [cytosol] -> ADP [cytosol] + Cu2+ [cytosol] + H+ [cytosol] + phosphate [cytosol]
   Genes: 565040.3.peg.212 or 565040.3.peg.619

150. Copper export via ATPase (Cut1), EC 3.6.3, 3.6.3.4
   ATP [cytosol] + Cu2+ [cytosol] + H2O [cytosol] -> ADP [cytosol] + Cu2+ [extracellular space] + H+ [cytosol] + phosphate [cytosol]
   Genes: 565040.3.peg.212 or 565040.3.peg.619

151. Transport of L-Histidine by Y+ Transporter (HISCAT1)
   L-histidine [cytosol] <-> L-histidine [extracellular space]
   Genes: 565040.3.1954_16.peg or 565040.3.1958_16.peg

152. L histidine transport in via proton symport (HISt2)
   H+ [extracellular space] + L-histidine [extracellular space] -> H+ [cytosol] + L-histidine [cytosol]

153. magnesium transport via ABC system (MG2abc), EC 3.6.3.2
   ATP [cytosol] + H2O [cytosol] + magnesium [extracellular space] -> ADP [cytosol] + H+ [cytosol] + magnesium [cytosol] + phosphate [cytosol]

154. magnesium transport in/out via permease (no H+) (MGt5)
   magnesium [cytosol] <-> magnesium [extracellular space]
   Genes: 565040.3.peg.1173

155. D-ribose transport out via ABC system (RIBABCte)
   ATP [cytosol] + H2O [cytosol] + D-ribose [cytosol] -> ADP [cytosol] + H+ [cytosol] + phosphate [cytosol] + D-ribose [extracellular space]
   Genes: 565040.3.peg.1494

156. D-ribose transport via ABC system (RIBabc), EC 3.6.3.17
   ATP [cytosol] + H2O [cytosol] + D-ribose [extracellular space] -> ADP [cytosol] + H+ [cytosol] + phosphate [cytosol] + D-ribose [cytosol]
   Genes: 565040.3.peg.1494

157. thiamine transport via ABC system (THMabc)
   ATP [cytosol] + H2O [cytosol] + Thiamin [extracellular space] -> ADP [cytosol] + H+ [cytosol] + phosphate [cytosol] + Thiamin [cytosol]
   Genes: 565040.3.1422_24.peg

158. Thiamine export via diffusion (THMte)
   Thiamin [cytosol] -> Thiamin [extracellular space]

Genes: 565040.3.peg.1287, 565040.3.peg.1327, 565040.3.peg.231, 565040.3.peg.484, 565040.3.peg.937, 565040.3.peg.1661, 565040.3.peg.1965, 565040.3.peg.1967, 565040.3.peg.1981, 565040.3.peg.1982, 565040.3.peg.1983, 565040.3.peg.1674, 565040.3.peg.1675, 565040.3.peg.1676, 565040.3.peg.357, 565040.3.1848_16.peg, 565040.3.peg.212, 565040.3.peg.619, 565040.3.peg.1370, 565040.3.peg.1173, 565040.3.peg.1494, 565040.3.1582_27.peg, 565040.3.peg.211, 565040.3.1954_16.peg, 565040.3.1958_16.peg, 565040.3.1545_26.peg, 565040.3.582_26.peg, 565040.3.583_29.peg, 565040.3.584_28.peg, 565040.3.peg.1825, 565040.3.1642_24.peg, 565040.3.1643_25.peg, 565040.3.1644_26.peg, 565040.3.1645_23.peg, 565040.3.1646_22.peg, 565040.3.peg.1119, 565040.3.1119_27.peg, 565040.3.peg.610, 565040.3.peg.611, 565040.3.peg.1662, 565040.3.peg.195, 565040.3.peg.2002, 565040.3.peg.710, 565040.3.peg.712, 565040.3.1444_23.peg, 565040.3.710_25.peg, 565040.3.711_23.peg, 565040.3.712_24.peg, 565040.3.peg.368, 565040.3.peg.1987, 565040.3.peg.534, 565040.3.peg.726, 565040.3.peg.299, 565040.3.peg.300, 565040.3.peg.301, 565040.3.peg.302, 565040.3.peg.768, 565040.3.33.peg, 565040.3.peg.33, 565040.3.peg.734, 565040.3.peg.1486, 565040.3.1486.peg, 565040.3.peg.1423, 565040.3.1422_24.peg, 565040.3.120.peg, 565040.3.786.peg, 565040.3.peg.1741, 565040.3.peg.518, 565040.3.peg.659, 565040.3.peg.660, 565040.3.peg.661, 565040.3.peg.721, 565040.3.peg.85